Androgen metabolism in Homo sapiens
Subsystem of blankName (saracardoso/Metabolic_Models), a genome-scale metabolic model of Homo sapiens. It holds 29 reactions and 23 genes.

1. MAR01945, EC 1.14.99.9
   H+ + NADPH + O2 + pregnenolone => 17alpha-hydroxypregnenolone + H2O + NADP+  (endoplasmic reticulum)
   Genes: CYP17A1 Closed in the default model.

2. MAR01960, EC 1.14.99.-
   17alpha-hydroxypregnenolone + NADPH + O2 => acetate + dehydroepiandrosterone + H2O + NADP+  (endoplasmic reticulum)
   Genes: CYP17A1 or BCO2
   Evidence: PMID 7578007, 10049998, 7578007, 10049998 Closed in the default model.

3. MAR01968, EC 1.1.1.145
   dehydroepiandrosterone + NAD+ => 5-androstene-3,17-dione + H+ + NADH  (endoplasmic reticulum)
   Genes: HSD3B1 or HSD3B2

4. MAR01971, EC 5.3.3.1
   5-androstene-3,17-dione + H+ + NAD+ => 4-androstene-3,17-dione + NADH  (endoplasmic reticulum)
   Genes: HSD3B1 or HSD3B2
   Evidence: PMID 2243100, 9536209

5. MAR01974, EC 1.1.1.62, 1.1.1.64
   4-androstene-3,17-dione + H+ + NADPH => NADP+ + testosterone  (endoplasmic reticulum)
   Genes: HSD17B6 or HSD17B2 or HSD17B1 or HSD17B3 or HSD17B7 or HSD17B12 or AKR1C3 or HSD17B11 or HSD17B8
   Evidence: PMID 10049998 Closed in the default model.

6. MAR01977, EC 1.3.1.22
   H+ + NADPH + testosterone => 5-alpha-dihydrotestosterone + NADP+  (endoplasmic reticulum)
   Genes: SRD5A3 or SRD5A1 or SRD5A2
   Evidence: PMID 2339109, 1944596, 9208814, 17986282, 9536209 Closed in the default model.

7. MAR02015, EC 1.3.1.22
   4-androstene-3,17-dione + H+ + NADPH => 5alpha-androstane-3,17-dione + NADP+  (endoplasmic reticulum)
   Genes: SRD5A3 or SRD5A1 or SRD5A2 Closed in the default model.

8. MAR02017, EC 1.1.1.209, 1.1.1.213, 1.1.1.50
   5alpha-androstane-3,17-dione + H+ + NADH => androsterone + NAD+  (endoplasmic reticulum)
   Genes: AKR1C2 or AKR1C1 or AKR1C3 or AKR1C4 Closed in the default model.

9. MAR02019, EC 1.1.1.209, 1.1.1.213, 1.1.1.50
   5alpha-androstane-3,17-dione + H+ + NADPH => androsterone + NADP+  (endoplasmic reticulum)
   Genes: AKR1C2 or AKR1C1 or AKR1C3 or AKR1C4 Closed in the default model.

10. MAR02020, EC 3.1.6.2
   androsterone sulfate + H2O <=> androsterone + H+ + sulfate  (cytosol)
   Genes: STS
   Evidence: PMID 2969800

11. MAR02025, EC 3.1.6.2
   5-alpha-dihydrotestosterone + H+ + sulfate => 5alpha-dihydrotestosterone-sulfate + H2O  (cytosol)
   Genes: STS
   Evidence: PMID 11886493 Closed in the default model.

12. MAR01944, EC 1.14.99.9
   H+ + NADPH + O2 + pregnenolone => 17alpha-hydroxypregnenolone + H2O + NADP+  (cytosol)
   Genes: CYP17A1
   Evidence: PMID 10406467

13. MAR01958, EC 4.1.2.30
   17alpha-hydroxypregnenolone + 2 H+ + 2 NADPH + O2 => acetaldehyde + dehydroepiandrosterone + 2 H2O + 2 NADP+  (cytosol)
   Genes: CYP17A1
   Evidence: PMID 10406467, 9536209 Closed in the default model.

14. MAR01967, EC 1.1.1.145
   dehydroepiandrosterone + NAD+ => 5-androstene-3,17-dione + H+ + NADH  (cytosol)
   Genes: HSD3B1 or HSD3B2 Closed in the default model.

15. MAR01970, EC 5.3.3.1
   5-androstene-3,17-dione + H+ + NAD+ => 4-androstene-3,17-dione + NADH  (cytosol)
   Genes: HSD3B1 or HSD3B2
   Evidence: PMID 2243100, 9536209 Closed in the default model.

16. MAR01973, EC 1.1.1.62, 1.1.1.64
   4-androstene-3,17-dione + H+ + NADPH => NADP+ + testosterone  (cytosol)
   Genes: HSD17B6 or HSD17B2 or HSD17B1 or HSD17B3 or HSD17B7 or HSD17B12 or AKR1C3 or HSD17B11 or HSD17B8
   Evidence: PMID 2197970, 8547185, 8075637, 9536209, 10049998 Closed in the default model.

17. MAR01976, EC 1.3.1.22
   H+ + NADPH + testosterone => 5-alpha-dihydrotestosterone + NADP+  (cytosol)
   Genes: SRD5A3 or SRD5A1 or SRD5A2
   Evidence: PMID 2339109, 1944596, 9208814, 17986282, 9536209 Closed in the default model.

18. MAR01978, EC 1.1.1.50
   5-alpha-dihydrotestosterone + H+ + NADPH <=> 5alpha-androstane-3alpha,17beta-diol + NADP+  (cytosol)
   Genes: AKR1C4
   Evidence: PMID 11134149, 10487690

19. MAR02014, EC 1.3.1.3, 1.3.99.6
   4-androstene-3,17-dione + H+ + NADPH <=> 5alpha-androstane-3,17-dione + NADP+  (cytosol)
   Genes: AKR1D1

20. MAR02016, EC 1.1.1.209, 1.1.1.213, 1.1.1.50
   5alpha-androstane-3,17-dione + H+ + NADH => androsterone + NAD+  (cytosol)
   Genes: AKR1C2 or AKR1C1 or AKR1C3 or AKR1C4 Closed in the default model.

21. MAR02018, EC 1.1.1.209, 1.1.1.213, 1.1.1.50
   5alpha-androstane-3,17-dione + H+ + NADPH => androsterone + NADP+  (cytosol)
   Genes: AKR1C2 or AKR1C1 or AKR1C3 or AKR1C4 Closed in the default model.

22. MAR01969, EC 2.8.2.4
   dehydroepiandrosterone + PAPS => dehydroepiandrosterone sulfate + H+ + PAP  (cytosol)
   Genes: SULT1E1
   Evidence: PMID 7589785, 10049998 Closed in the default model.

23. MAR01959, EC 1.14.99.-
   17alpha-hydroxypregnenolone + NADPH + O2 => acetate + dehydroepiandrosterone + H2O + NADP+  (cytosol)
   Genes: CYP17A1 or BCO2
   Evidence: PMID 7578007, 10049998, 7578007, 10049998 Closed in the default model.

24. MAR01962, EC 2.8.2.2
   17alpha-hydroxypregnenolone + PAPS => 17alpha-hydroxypregnenolone sulfate + H+ + PAP  (cytosol)
   Genes: SULT2B1
   Evidence: PMID 1606923, 10049998

25. MAR01963, EC 3.1.6.2
   17alpha-hydroxypregnenolone sulfate + H2O => 17alpha-hydroxypregnenolone + H+ + sulfate  (cytosol)
   Genes: STS
   Evidence: PMID 1606923, 10049998 Closed in the default model.

26. MAR01982, EC 1.1.1.145
   17alpha-hydroxypregnenolone + NAD+ => H+ + NADH + pregn-5-ene-3,20-dione-17-ol  (cytosol)
   Genes: HSD3B1 or HSD3B2
   Evidence: PMID 2243100, 2770297, 1944309, 12832414 Closed in the default model.

27. MAR01983, EC 5.3.3.1
   pregn-5-ene-3,20-dione-17-ol => 17alpha-hydroxyprogesterone  (cytosol)
   Genes: HSD3B1 or HSD3B2
   Evidence: PMID 2243100 Closed in the default model.

28. MAR01952, EC 2.8.2.2
   PAPS + pregnenolone => H+ + PAP + pregnenolone sulfate  (cytosol)
   Genes: SULT2B1

29. MAR01953, EC 3.1.6.2
   H2O + pregnenolone sulfate => H+ + pregnenolone + sulfate  (cytosol)
   Genes: STS
   Evidence: PMID 10049998, 1606923 Closed in the default model.

Genes: CYP17A1, SULT2B1, STS, BCO2, HSD3B1, HSD3B2, SULT1E1, HSD17B6, HSD17B2, HSD17B1, HSD17B3, HSD17B7, HSD17B12, AKR1C3, HSD17B11, HSD17B8, SRD5A3, SRD5A1, SRD5A2, AKR1C4, AKR1D1, AKR1C2, AKR1C1